One subsystem of KBase model GCF_001263395.1, a genome-scale metabolic model of Bifidobacterium actinocoloniiforme DSM 22766: 3 reactions and 2 genes.
The model file names no subsystems; reactions are grouped by the subsystem or pathway that their identifiers have in BiGG, VMH, KEGG or MetaCyc, so a group may be only a fragment of its pathway.

1. (S)-3-Hydroxybutanoyl-CoA:NAD+ oxidoreductase, EC 1.1.1.211, 1.1.1.35
   NAD + (S)-3-Hydroxybutyryl-CoA ⇌ NADH + H+ + Acetoacetyl-CoA  (cytosol)
   Genes: AB656_RS05460 and AB656_RS03170

2. Fatty acid oxidation (double bond on odd num. carbon), peroxisomal
   8 NADH + 9 Acetyl-CoA + 7 H2O2 + 9 H+ → 8 H2O + 8 NAD + 7 O2 + 8 CoA + Octadecenoyl-CoA  (cytosol)

3. Acetyl-CoA:acetyl-CoA C-acetyltransferase, EC 2.3.1.9
   2 Acetyl-CoA → CoA + Acetoacetyl-CoA  (cytosol)

Genes: AB656_RS05460, AB656_RS03170

Subsystem: Fatty Acid Degradation